Carbohydrate Metabolism in an organism or community that the file does not name
Subsystem of SRR9222138.asm1 (Gibbons-Lab/2021_microbiome_course_data), a genome-scale metabolic model of an organism or community that the file does not name. It holds 7 reactions and 4 genes.
The model file names no subsystems; reactions are grouped by the subsystem or pathway that their identifiers have in BiGG, VMH, KEGG or MetaCyc, so a group may be only a fragment of its pathway.

1. Acetate CoA ligase AMP-forming
   Acetate + ATP => Acetyl adenylate + Diphosphate  (cytosol)
   Genes: k141_82_204

2. Acetyl adenylate CoA ligase AMP-forming
   Acetyl adenylate + CoA <=> Acetyl-CoA + AMP  (cytosol)
   Genes: k141_82_204

3. Alpha-D-Glucose 1-epimerase
   D-Glucose <=> Beta-D-Glucose  (cytosol)

4. ATP D-glucose 6-phosphotransferase
   ATP + Beta-D-Glucose => ADP + Beta D glucose 6 phosphate + H+  (cytosol)
   Genes: k141_111_41

5. Aldose 1-epimerase, EC 5.1.3.3
   Alpha D-glucose <=> D-Glucose  (cytosol)
   Genes: k141_58_11

6. Hexokinase (D-glucose:ATP)
   ATP + D-Glucose => ADP + D-Glucose 6-phosphate + H+  (cytosol)
   Genes: k141_111_41

7. Ribokinase reversible
   ATP + D-Ribose => ADP + Alpha-D-Ribose 5-phosphate + H+  (cytosol)
   Genes: k141_58_19

Genes: k141_82_204, k141_111_41, k141_58_11, k141_58_19